One subsystem of Genome-scale model of Yarrowia lipolytica W29 (yhong075-sketch/iyali26_gem), a genome-scale metabolic model of Yarrowia lipolytica: 53 reactions.

1. laurate transport, cytoplasm-ER membrane
   laurate [cytoplasm] <=> laurate [endosomal membrane]

2. myristate transport, cytoplasm-ER membrane
   myristate [cytoplasm] <=> myristate [endosomal membrane]

3. palmitate transport, cytoplasm-ER membrane
   palmitate [cytoplasm] <=> palmitate [endosomal membrane]

4. palmitoleate transport, cytoplasm-ER membrane
   palmitoleate [cytoplasm] <=> palmitoleate [endosomal membrane]

5. stearate transport, cytoplasm-ER membrane
   stearate [cytoplasm] <=> stearate [endosomal membrane]

6. oleate transport, cytoplasm-ER membrane
   oleate [cytoplasm] <=> oleate [endosomal membrane]

7. malonyl-CoA transport, cytoplasm-ER membrane
   malonyl-CoA [cytoplasm] <=> malonyl-CoA [endosomal membrane]
   MetaNetX MNXR189578

8. lauroyl-CoA transport, cytoplasm-ER membrane
   lauroyl-CoA [cytoplasm] <=> lauroyl-CoA [endosomal membrane]

9. myristoyl-CoA transport, cytoplasm-ER membrane
   myristoyl-CoA [cytoplasm] <=> myristoyl-CoA [endosomal membrane]

10. palmitoyl-CoA transport, cytoplasm-ER membrane
   palmitoyl-CoA [cytoplasm] <=> palmitoyl-CoA [endosomal membrane]
   MetaNetX MNXR188676

11. palmitoleoyl-CoA transport, cytoplasm-ER membrane
   palmitoleoyl-CoA [cytoplasm] <=> palmitoleoyl-CoA [endosomal membrane]

12. stearoyl-CoA transport, cytoplasm-ER membrane, EC 3.6.3.47
   stearoyl-CoA [cytoplasm] <=> stearoyl-CoA [endosomal membrane]
   MetaNetX MNXR188872

13. oleoyl-CoA transport, cytoplasm-ER membrane
   oleoyl-CoA [cytoplasm] <=> oleoyl-CoA [endosomal membrane]

14. icosanoyl-CoA transport, cytoplasm-ER membrane
   icosanoyl-CoA [cytoplasm] <=> icosanoyl-CoA [endosomal membrane]

15. docosanoyl-CoA transport, cytoplasm-ER membrane
   docosanoyl-CoA [cytoplasm] <=> docosanoyl-CoA [endosomal membrane]

16. tetracosanoyl-CoA transport, cytoplasm-ER membrane
   tetracosanoyl-CoA [cytoplasm] <=> tetracosanoyl-CoA [endosomal membrane]
   MetaNetX MNXR188325

17. hexacosanoyl-CoA transport, cytoplasm-ER membrane
   hexacosanoyl-CoA [cytoplasm] <=> hexacosanoyl-CoA [endosomal membrane]

18. H+ transport, cytoplasm-ER membrane
   H+_p+1 [cytoplasm] <=> H+_p+1 [endosomal membrane]
   MetaNetX MNXR02

19. H2O transport, cytoplasm-ER membrane
   H2O [cytoplasm] <=> H2O [endosomal membrane]
   Rhea 29667, 29668; MetaNetX MNXR98641

20. CO2 transport, cytoplasm-ER membrane
   carbon dioxide [cytoplasm] <=> carbon dioxide [endosomal membrane]
   Rhea 74891, 74892; MetaNetX MNXR96810

21. coenzyme A transport, cytoplasm-ER membrane
   coenzyme A [cytoplasm] <=> coenzyme A [endosomal membrane]
   MetaNetX MNXR96815

22. NADPH transport, cytoplasm-ER membrane
   NADPH [cytoplasm] <=> NADPH [endosomal membrane]
   MetaNetX MNXR101894

23. NADP(+) transport, cytoplasm-ER membrane
   NADP(+)_C21H28N7O17P3 [cytoplasm] <=> NADP(+)_C21H28N7O17P3 [endosomal membrane]
   MetaNetX MNXR101896

24. O2 transport, cytoplasm-ER membrane
   oxygen [cytoplasm] <=> oxygen [endosomal membrane]
   MetaNetX MNXR102090

25. NADH transport, cytoplasm-ER membrane
   NADH [cytoplasm] <=> NADH [endosomal membrane]
   MetaNetX MNXR101881

26. NAD transport, cytoplasm-ER membrane
   NAD [cytoplasm] <=> NAD [endosomal membrane]
   Rhea 65408, 65409; MetaNetX MNXR101900

27. glycerol 3-phosphate transport, cytoplasm-ER membrane
   glycerol 3-phosphate [cytoplasm] <=> glycerol 3-phosphate [endosomal membrane]
   Rhea 34967, 34968; MetaNetX MNXR100308

28. dihydroxyacetone phosphate transport, cytoplasm-ER membrane
   dihydroxyacetone phosphate [cytoplasm] <=> dihydroxyacetone phosphate [endosomal membrane]
   MetaNetX MNXR97366

29. diphosphate transport, cytoplasm-ER membrane
   diphosphate [cytoplasm] <=> diphosphate [endosomal membrane]
   MetaNetX MNXR103112

30. phosphate transport, cytoplasm-ER membrane
   phosphate [cytoplasm] <=> phosphate [endosomal membrane]
   Rhea 32823, 32824; MetaNetX MNXR146072

31. CTP transport, cytoplasm-ER membrane
   CTP [cytoplasm] <=> CTP [endosomal membrane]
   Rhea 73651, 73652; MetaNetX MNXR190852

32. CDP transport, cytoplasm-ER membrane
   CDP [cytoplasm] <=> CDP [endosomal membrane]
   MetaNetX MNXR190804

33. CMP transport, cytoplasm-ER membrane
   CMP [cytoplasm] <=> CMP [endosomal membrane]
   MetaNetX MNXR190820

34. CDP-ethanolamine transport, cytoplasm-ER membrane
   CDP-ethanolamine [cytoplasm] <=> CDP-ethanolamine [endosomal membrane]
   MetaNetX MNXR189600

35. CDP-choline transport, cytoplasm-ER membrane
   CDP-choline [cytoplasm] <=> CDP-choline [endosomal membrane]
   MetaNetX MNXR105436

36. ATP transport, cytoplasm-ER membrane
   ATP [cytoplasm] <=> ATP [endosomal membrane]
   Rhea 75687, 75688; MetaNetX MNXR96140

37. AMP transport, cytoplasm-ER membrane
   AMP [cytoplasm] <=> AMP [endosomal membrane]
   MetaNetX MNXR95830

38. L-serine transport, cytoplasm-ER membrane
   L-serine [cytoplasm] <=> L-serine [endosomal membrane]
   Rhea 35031, 35032; MetaNetX MNXR104354

39. myo-inositol transport, cytoplasm-ER membrane
   myo-inositol [cytoplasm] <=> myo-inositol [endosomal membrane]
   Rhea 32867, 32868; MetaNetX MNXR188269

40. S-adenosyl-L-methionine transport, cytoplasm-ER membrane
   S-adenosyl-L-methionine [cytoplasm] <=> S-adenosyl-L-methionine [endosomal membrane]
   MetaNetX MNXR198603

41. S-adenosyl-L-homocysteine transport, cytoplasm-ER membrane
   S-adenosyl-L-homocysteine [cytoplasm] <=> S-adenosyl-L-homocysteine [endosomal membrane]
   MetaNetX MNXR190623

42. episterol transport, cytoplasm-ER membrane
   episterol [cytoplasm] <=> episterol [endosomal membrane]
   MetaNetX MNXR97944

43. fecosterol transport, cytoplasm-ER membrane
   fecosterol [cytoplasm] <=> fecosterol [endosomal membrane]
   MetaNetX MNXR99529

44. lanosterol transport, cytoplasm-ER membrane
   lanosterol [cytoplasm] <=> lanosterol [endosomal membrane]
   MetaNetX MNXR101014

45. ergosterol transport, cytoplasm-ER membrane
   ergosterol [cytoplasm] <=> ergosterol [endosomal membrane]
   MetaNetX MNXR97950

46. zymosterol transport, cytoplasm-ER membrane
   zymosterol [cytoplasm] <=> zymosterol [endosomal membrane]
   MetaNetX MNXR105285

47. sn-glycero-3-phosphocholine transport, ER membrane-cytoplasm
   sn-glycero-3-phosphocholine [endosomal membrane] <=> sn-glycero-3-phosphocholine [cytoplasm]

48. phosphatidyl-L-serine transport, ER membrane-cytoplasm
   phosphatidyl-L-serine [endosomal membrane] <=> phosphatidyl-L-serine [cytoplasm]

49. phosphatidylcholine transport, ER membrane-cytoplasm
   phosphatidylcholine [endosomal membrane] <=> phosphatidylcholine [cytoplasm]
   MetaNetX MNXR156961

50. phosphatidylethanolamine transport, ER membrane-cytoplasm
   phosphatidylethanolamine [endosomal membrane] <=> phosphatidylethanolamine [cytoplasm]

51. triglyceride transport, ER membrane-cytoplasm
   triglyceride [endosomal membrane] => triglyceride [cytoplasm]
   MetaNetX MNXR206954 Closed in the default model.

52. 1-phosphatidyl-1D-myo-inositol transport, cytoplasm-ER membrane
   1-phosphatidyl-1D-myo-inositol [cytoplasm] <=> 1-phosphatidyl-1D-myo-inositol [endosomal membrane]
   MetaNetX MNXR102336

53. linoleoyl-CoA transport, cytoplasm-ER membrane
   linoleoyl-CoA [cytoplasm] <=> linoleoyl-CoA [endosomal membrane]
   MetaNetX MNXR104598

Subsystem: Transport, ER membrane